Butanoate metabolism - Geobacillus sp. C56-T3
KEGG pathway gct00650
Organism: Geobacillus sp. C56-T3 (Prokaryotes > Bacteria > Bacilli > Geobacillus)
Projected from a reference pathway through KEGG orthologs, so not all of it need apply to this organism.
Class: Metabolism > Carbohydrate metabolism

Ketone body biosynthesis, acetyl-CoA => acetoacetate/3-hydroxybutyrate/acetone (module M00088, partly present)
1) Acetyl-CoA <=> Acetoacetyl-CoA. 2 Acetyl-CoA <=> CoA + Acetoacetyl-CoA (R00238, EC 2.3.1.9). Catalysed by acetyl-CoA C-acetyltransferase: GC56T3_1853, GC56T3_3381.
2) Acetoacetyl-CoA + Acetyl-CoA => (S)-3-Hydroxy-3-methylglutaryl-CoA. Reaction R01978. No gene is listed for this step.
3) (S)-3-Hydroxy-3-methylglutaryl-CoA => Acetoacetate + Acetyl-CoA. (S)-3-Hydroxy-3-methylglutaryl-CoA <=> Acetyl-CoA + Acetoacetate (R01360, EC 4.1.3.4). Catalysed by hydroxymethylglutaryl-CoA lyase: GC56T3_1907.
4) Acetoacetate <=> (R)-3-Hydroxybutanoate. (R)-3-Hydroxybutanoate + NAD+ <=> Acetoacetate + NADH + H+ (R01361, EC 1.1.1.30). Catalysed by 3-hydroxybutyrate dehydrogenase: GC56T3_1530.
5) From the product of step 3: Acetoacetate => Acetone. Reaction R01366. No gene is listed for this step.

Further reactions
- 4-Aminobutanoate <=> Succinate semialdehyde. 4-Aminobutanoate + 2-Oxoglutarate <=> Succinate semialdehyde + L-Glutamate (R01648, EC 2.6.1.19). Catalysed by 4-aminobutyrate aminotransferase: GC56T3_1609; 4-aminobutyrate aminotransferase / (S)-3-amino-2-methylpropionate transaminase / 5-aminovalerate transaminase: GC56T3_1608.
- Acetoacetate => Acetoacetyl-CoA. ATP + Acetoacetate + CoA <=> AMP + Diphosphate + Acetoacetyl-CoA (R01357, EC 6.2.1.16). Catalysed by acetoacetyl-CoA synthetase: GC56T3_2076.
- Succinate <=> Fumarate. Quinone + Succinate <=> Hydroquinone + Fumarate (R02164, EC 1.3.5.1). Catalysed by succinate dehydrogenase flavoprotein subunit: GC56T3_0820; succinate dehydrogenase iron-sulfur subunit: GC56T3_0821; succinate dehydrogenase cytochrome b subunit: GC56T3_0819.
- Pyruvate => (S)-2-Acetolactate. (S)-2-Acetolactate + CO2 <=> 2 Pyruvate (R00226, EC 2.2.1.6). Catalysed by acetolactate synthase I/II/III large subunit: GC56T3_0426, GC56T3_0829, GC56T3_1463; acetolactate synthase I/III small subunit: GC56T3_0830.
- Pyruvate => Acetyl-CoA. 2 Reduced ferredoxin + Acetyl-CoA + CO2 + 2 H+ <=> 2 Oxidized ferredoxin + Pyruvate + CoA (R01196, EC 1.2.7.11). Catalysed by 2-oxoglutarate/2-oxoacid ferredoxin oxidoreductase subunit alpha: GC56T3_2250; 2-oxoglutarate/2-oxoacid ferredoxin oxidoreductase subunit beta: GC56T3_2249.
- Butanal => Butanoyl-CoA. Butanal + CoA + NAD+ <=> Butanoyl-CoA + NADH + H+ (R01172, EC 1.2.1.10). Catalysed by acetaldehyde dehydrogenase: GC56T3_2056.
- Butanoyl-CoA <=> Butanoylphosphate. Butanoyl-CoA + Orthophosphate <=> CoA + Butanoylphosphate (R01174, EC 2.3.1.19). Catalysed by phosphate butyryltransferase: GC56T3_1108.
- Butanoyl-CoA => Crotonoyl-CoA. Butanoyl-CoA + FAD <=> FADH2 + Crotonoyl-CoA (R01175, EC 1.3.8.1). Catalysed by butyryl-CoA dehydrogenase: GC56T3_3378.
- Butanoic acid <=> Butanoylphosphate. ATP + Butanoic acid <=> ADP + Butanoylphosphate (R01688, EC 2.7.2.7). Catalysed by butyrate kinase: GC56T3_1110.
- Crotonoyl-CoA <=> (S)-3-Hydroxybutanoyl-CoA. (S)-3-Hydroxybutanoyl-CoA <=> Crotonoyl-CoA + H2O (R03026, EC 4.2.1.150, 4.2.1.17). Catalysed by enoyl-CoA hydratase: GC56T3_1489; short-chain-enoyl-CoA hydratase: GC56T3_1518, GC56T3_1906, GC56T3_2073.
- (S)-3-Hydroxybutanoyl-CoA <=> Acetoacetyl-CoA. (S)-3-Hydroxybutanoyl-CoA + NAD+ <=> Acetoacetyl-CoA + NADH + H+ (R01975, EC 1.1.1.35). Catalysed by 3-hydroxyacyl-CoA dehydrogenase: GC56T3_0495.
- (S)-3-Hydroxybutanoyl-CoA <=> Acetoacetyl-CoA. (S)-3-Hydroxybutanoyl-CoA + NADP+ <=> Acetoacetyl-CoA + NADPH + H+ (R01976, EC 1.1.1.157). Catalysed by 3-hydroxybutyryl-CoA dehydrogenase: GC56T3_1492, GC56T3_2074, GC56T3_2232, GC56T3_3380.
- (R)-3-Hydroxybutanoyl-CoA <=> Crotonoyl-CoA. (R)-3-Hydroxybutanoyl-CoA <=> Crotonoyl-CoA + H2O (R03027, EC 4.2.1.55). Catalysed by 3-hydroxybutyryl-CoA dehydratase: GC56T3_1395.
